553174.6 (emmamglass/ProbioticsAndWomensHealth): Glyoxylate and dicarboxylate metabolism
Organism: Prevotella melaninogenica ATCC 25845
5 reactions and 11 genes.
The model file names no subsystems; reactions are grouped by the subsystem or pathway that their identifiers have in BiGG, VMH, KEGG or MetaCyc, so a group may be only a fragment of its pathway.
The model names genes by KEGG entries, such as pmz:HMPREF0659_A7196. These are probably homologs, not this organism's own genes.

reaction | equation | compartment | EC | gene rule | PMID
rxn35247_c: Phosphoglycolate Phosphatase, Glyoxysomal | 2-Phosphoglycolate + H2O => Glycolate + Phosphate | cytosol | 3.1.3.18 | pmz:HMPREF0659_A7196 or pmz:HMPREF0659_A6736 | -
rxn34231_c: (S)-2-Hydroxy-Acid Oxidase | O2 + Glycolate => H2O2 + Glyoxalate | cytosol | 1.1.3.15 | magq:MGMAQ_0552 or dms:E8L03_10965 | -
rxn34300_c: Glycolate dehydrogenase (NAD) | NAD + Glycolate <=> NADH + Glyoxalate + H+ | cytosol | 1.1.1.26, 1.1.1.29, 1.1.99.14 | pmz:HMPREF0659_A7303 | -
rxn19763_c: Aminomethyltransferase | Glycine + NAD + Tetrahydrofolate <=> 5-10-Methylenetetrahydrofolate + NADH + CO2 + NH3 | cytosol | 1.4.4.2, 1.8.1.4, 2.1.2.10 | pmz:HMPREF0659_A6709 or pmz:HMPREF0659_A6710 or pmz:HMPREF0659_A6708 or pmz:HMPREF0659_A6712 or pmz:HMPREF0659_A6711 | -
rxn01453_c: (R)-3-Hydroxybutanoyl-CoA:NADP+ oxidoreductase | (R)-3-Hydroxybutanoyl-CoA + NADP <=> Acetoacetyl-CoA + NADPH + H+ | cytosol | 1.1.1.36 | fli:Fleli_3186 | -

Genes: pmz:HMPREF0659_A7196, pmz:HMPREF0659_A6736, magq:MGMAQ_0552, dms:E8L03_10965, pmz:HMPREF0659_A6709, pmz:HMPREF0659_A6710, pmz:HMPREF0659_A6708, pmz:HMPREF0659_A6712, pmz:HMPREF0659_A6711, fli:Fleli_3186, pmz:HMPREF0659_A7303